Organism: Homo sapiens
Category: Metabolic

## Summary
A triglyceride (TG, triacylglycerol, TAG, or triacylglyceride) is an ester derived from glycerol and three fatty acids. Triglycerides are the main constituents of body fat in humans and other animals, as well as vegetable fat. They are also present in the blood to enable the bidirectional transference of adipose fat and blood glucose from the liver, and are a major component of human skin oils. (Wikipedia) De novo biosynthesis of triglycerides is also known as the phosphatidic acid pathway, and it is mainly associated with the liver and adipose tissue. All membrane-localized enzymes are coloured dark green in the image. First, dihydroxyacetone phosphate (or glycerone phosphate) from glycolysis is used by the cytosolic enzyme glycerol-3-phosphate dehydrogenase [NAD(+)] to synthesize sn-glycerol 3-phosphate. Second, the mitochondrial outer membrane enzyme glycerol-3-phosphate acyltransferase esterifies an acyl-group to the sn-1 position of sn-glycerol 3-phosphate to form 1-acyl-sn-glycerol 3-phosphate (lysophosphatidic acid or LPA). The next three steps are localized to the endoplasmic reticulum membrane. The enzyme 1-acyl-sn-glycerol-3-phosphate acyltransferase converts LPA into phosphatidic acid (1,2-diacyl-sn-glycerol 3-phosphate) by esterifying an acyl-group to the sn-2 position of the glycerol backbone. Next, magnesium-dependent phosphatidate phosphatase catalyzes the conversion of phosphatidic acid into diacylglycerol. Last, the enzyme diacylglycerol O-acyltransferase synthesizes triacylglycerol from diacylglycerol and a fatty acyl-CoA.

## Proteins
Glycerol-3-phosphate acyltransferase 1, mitochondrial (GPAM, Q9HCL2); Glycerol-3-phosphate dehydrogenase [NAD(+)], cytoplasmic (GPD1, P21695); 1-acyl-sn-glycerol-3-phosphate acyltransferase alpha (AGPAT1, Q99943); Diacylglycerol O-acyltransferase 1 (DGAT1, O75907); Phosphatidate phosphatase LPIN1 (LPIN1, Q14693)

## Metabolites
Coenzyme A; DG(22:0/i-17:0/0:0); Dihydroxyacetone phosphate; Docosanoyl-CoA; Glycerol 3-phosphate; Hydrogen Ion; Isoheptadecanoyl-CoA; LPA(22:0/0:0); NAD; NADH; Octanoyl-CoA; PA(22:0/i-17:0); Phosphate; TG(22:0/i-17:0/8:0); Water

## Reactions and transport
1. NADH + Dihydroxyacetone phosphate + Hydrogen Ion => NAD + Glycerol 3-phosphate; catalyst: Glycerol-3-phosphate dehydrogenase [NAD(+)], cytoplasmic (GPD1)
2. Docosanoyl-CoA + Glycerol 3-phosphate => Coenzyme A + LPA(22:0/0:0); catalyst: Glycerol-3-phosphate acyltransferase 1, mitochondrial (GPAM)
3. Isoheptadecanoyl-CoA + LPA(22:0/0:0) => Coenzyme A + PA(22:0/i-17:0); catalyst: 1-acyl-sn-glycerol-3-phosphate acyltransferase alpha (AGPAT1)
4. PA(22:0/i-17:0) + Water => DG(22:0/i-17:0/0:0) + Phosphate; catalyst: Phosphatidate phosphatase LPIN1 (LPIN1)
5. DG(22:0/i-17:0/0:0) + Octanoyl-CoA => Coenzyme A + TG(22:0/i-17:0/8:0); catalyst: Diacylglycerol O-acyltransferase 1 (DGAT1)

## Linked pathways
Glycolysis via Dihydroxyacetone phosphate

## References
PMID 18238778, PMID 21873652, PMID 16214399, PMID 8944226, PMID 24549054, PMID 7772607, PMID 14702039, PMID 17974005

Pathway: De Novo Triacylglycerol Biosynthesis TG(22:0/i-17:0/8:0) (SMP0036635, PW037537)